JB_bin_3_pep (JianfengLiu1/Biohydrogen_GEMs_iMeta): Methylglyoxal Metabolism
Organism: an organism or community that the file does not name
3 reactions and 3 genes.
The model file names no subsystems; reactions are grouped by the subsystem or pathway that their identifiers have in BiGG, VMH, KEGG or MetaCyc, so a group may be only a fragment of its pathway.

reaction | equation | compartment | EC | gene rule | PMID
LCARR: Lacaldehyde reductase (R-propane-1,2-diol forming) | H+ + D-Lactaldehyde + NADH <=> (R)-Propane-1,2-diol + NAD+ | cytosol | 1.1.1.77 | JB_bin_3_GM000917 | -
MGSA: Methylglyoxal synthase | Dihydroxyacetone phosphate => Methylglyoxal + Phosphate | cytosol | 4.2.3.3 | JB_bin_3_GM001212 (can also be spontaneous) | -
ALR2: Aldose reductase (methylglyoxal) | H+ + Methylglyoxal + NADPH => Acetol cytosol + NADP+ | cytosol | 1.1.1.- | JB_bin_3_GM000184 | -

Genes: JB_bin_3_GM000184, JB_bin_3_GM000917, JB_bin_3_GM001212